Cardiolipin Biosynthesis CL(i-15:0/i-15:0/i-18:0/22:0) (PW539831)

Organism: Mus musculus
Category: Metabolic
Propagated by homology from PW452002

Summary
Cardiolipin (CL) is an important component of the inner mitochondrial membrane where it constitutes about 20% of the total lipid composition. It is essential for the optimal function of numerous enzymes that are involved in mitochondrial energy metabolism (Wikipedia). Cardiolipin biosynthesis occurs mainly in the mitochondria, but there also exists an alternative synthesis route for CDP-diacylglycerol that takes place in the endoplasmic reticulum. This second route may supplement this pathway. All membrane-localized enzymes are coloured dark green in the image. First, dihydroxyacetone phosphate (or glycerone phosphate) from glycolysis is used by the cytosolic enzyme glycerol-3-phosphate dehydrogenase [NAD(+)] to synthesize sn-glycerol 3-phosphate. Second, the mitochondrial outer membrane enzyme glycerol-3-phosphate acyltransferase esterifies an acyl-group to the sn-1 position of sn-glycerol 3-phosphate to form 1-acyl-sn-glycerol 3-phosphate (lysophosphatidic acid or LPA). Third, the enzyme 1-acyl-sn-glycerol-3-phosphate acyltransferase converts LPA into phosphatidic acid (PA or 1,2-diacyl-sn-glycerol 3-phosphate) by esterifying an acyl-group to the sn-2 position of the glycerol backbone. PA is then transferred to the inner mitochondrial membrane to continue cardiolipin synthesis. Fourth, magnesium-dependent phosphatidate cytidylyltransferase catalyzes the conversion of PA into CDP-diacylglycerol. Fifth, CDP-diacylglycerol--glycerol-3-phosphate 3-phosphatidyltransferase synthesizes phosphatidylglycerophosphate (PGP). Sixth, phosphatidylglycerophosphatase and protein-tyrosine phosphatase dephosphorylates PGP to form phosphatidylglycerol (PG). Last, cardiolipin synthase catalyzes the synthesis of cardiolipin by transferring a phosphatidyl group from a second CDP-diacylglycerol to PG. It requires a divalent metal cation cofactor.

Proteins
Glycerol-3-phosphate dehydrogenase [NAD(+)], cytoplasmic (Gpd1, P13707); Glycerol-3-phosphate dehydrogenase [NAD(+)], cytoplasmic (Gpd1, Q5DTS5); 1-Acyl-sn-glycerol-3-phosphate acyltransferase epsilon (Agpat5, Q9D1E8); 1-acyl-sn-glycerol-3-phosphate acyltransferase epsilon (Agpat5, Q8CGN6); Phosphatidate cytidylyltransferase 2 (Cds2, Q99L43); Phosphatidate cytidylyltransferase 2 (Cds2, Q6NSU1); CDP-diacylglycerol--glycerol-3-phosphate 3-phosphatidyltransferase, mitochondrial (Pgs1, Q8BHF7); CDP-diacylglycerol--glycerol-3-phosphate 3-phosphatidyltransferase, mitochondrial (Pgs1, Q8R4R7); Phosphatidylglycerophosphatase and protein-tyrosine phosphatase 1 (Ptpmt1, Q66GT5); Phosphatidylglycerophosphatase and protein-tyrosine phosphatase 1 (Ptpmt1, Q9D622); Glycerol-3-phosphate acyltransferase; Cardiolipin synthase

Genes in the diagram
Gpam, Crls1

Metabolites
CDP-DG(i-15:0/i-15:0); Coenzyme A; Cytidine monophosphate; Cytidine triphosphate; Dihydroxyacetone phosphate; Glycerol 3-phosphate; Hydrogen Ion; Isopentadecanoyl-CoA; LysoPA(i-15:0/0:0); NAD; NADH; PA(i-15:0/i-15:0); PG(16:0/16:0); Phosphate; Pyrophosphate; Water

Reactions among these elements
1. Dihydroxyacetone phosphate + NADH => Glycerol 3-phosphate + NAD; catalysed by Glycerol-3-phosphate dehydrogenase [NAD(+)], cytoplasmic (Gpd1)
2. Isopentadecanoyl-CoA + Glycerol 3-phosphate => Coenzyme A + LysoPA(i-15:0/0:0); catalysed by Glycerol-3-phosphate acyltransferase